One subsystem of Lactobacillus acidophilus CIRM-BIA 442 (Tjmoutinho/Lactobacillus), a genome-scale metabolic model of Lactobacillus acidophilus: 4 reactions and 3 genes.
The model file names no subsystems; reactions are grouped by the subsystem or pathway that their identifiers have in BiGG, VMH, KEGG or MetaCyc, so a group may be only a fragment of its pathway.

1. Palmitoyl-CoA:retinol O-acyltransferase, EC 2.3.1.76
   Palmitoyl-CoA + Retinol <=> CoA + Retinol palmitate  (cytosol)
   Genes: 1226677_._3_._peg_._693

2. Acyl-CoA:retinol O-acyltransferase, EC 2.3.1.76
   Retinol + Acyl-CoA <=> CoA + H+ + Retinyl ester  (cytosol)
   Genes: 1226677_._3_._peg_._693

3. Retinol:NAD+ oxidoreductase, EC 1.1.1.1, 1.1.1.105
   NAD + Retinol <=> NADH + H+ + Retinal  (cytosol)
   Genes: 1226677_._3_._peg_._1083 or 1226677_._3_._peg_._471

4. Palmitoyl-CoA:retinol O-acyltransferase, EC 2.3.1.76
   Palmitoyl-CoA + 11-cis-Retinol <=> CoA + 11-cis-Retinyl palmitate  (cytosol)
   Genes: 1226677_._3_._peg_._693

Genes: 1226677_._3_._peg_._693, 1226677_._3_._peg_._1083, 1226677_._3_._peg_._471

Subsystem: Retinol metabolism